# De Novo Triacylglycerol Biosynthesis TG(20:4(5Z,8Z,11Z,14Z)/22:6(4Z,7Z,10Z,13Z,16Z,19Z)/22:4(7Z,10Z,13Z,16Z)) (PW175185)

Organism: Rattus norvegicus
Category: Metabolic
Propagated by homology from PW025842

## Reactions among these elements
1. Dihydroxyacetone phosphate + NADH => Glycerol 3-phosphate + NAD; enzyme: Glycerol-3-phosphate dehydrogenase [NAD(+)], cytoplasmic
2. Arachidonyl-CoA + Glycerol 3-phosphate => Coenzyme A + LysoPA(20:4(5Z,8Z,11Z,14Z)/0:0); enzyme: Glycerol-3-phosphate acyltransferase (Gpat2)
3. LysoPA(20:4(5Z,8Z,11Z,14Z)/0:0) + Docosahexaenoyl-CoA => Coenzyme A + PA(20:4(5Z,8Z,11Z,14Z)/22:6(4Z,7Z,10Z,13Z,16Z,19Z)); enzyme: 1-Acyl-sn-glycerol-3-phosphate acyltransferase
4. PA(20:4(5Z,8Z,11Z,14Z)/22:6(4Z,7Z,10Z,13Z,16Z,19Z)) + Water => DG(20:4(5Z,8Z,11Z,14Z)/22:6(4Z,7Z,10Z,13Z,16Z,19Z)/0:0) + Phosphate; enzyme: Phosphatidate phosphatase
5. DG(20:4(5Z,8Z,11Z,14Z)/22:6(4Z,7Z,10Z,13Z,16Z,19Z)/0:0) + Adrenoyl-CoA => TG(20:4(5Z,8Z,11Z,14Z)/22:6(4Z,7Z,10Z,13Z,16Z,19Z)/22:4(7Z,10Z,13Z,16Z)) + Coenzyme A; enzyme: Diacylglycerol O-acyltransferase

## Proteins
Glycerol-3-phosphate dehydrogenase [NAD(+)], cytoplasmic (Gpd1, Q5I0F4)

## Metabolites
Adrenoyl-CoA; Arachidonyl-CoA; Coenzyme A; DG(20:4(5Z,8Z,11Z,14Z)/22:6(4Z,7Z,10Z,13Z,16Z,19Z)/0:0); Dihydroxyacetone phosphate; Docosahexaenoyl-CoA; Glycerol 3-phosphate; Hydrogen Ion; LysoPA(20:4(5Z,8Z,11Z,14Z)/0:0); NAD; NADH; PA(20:4(5Z,8Z,11Z,14Z)/22:6(4Z,7Z,10Z,13Z,16Z,19Z)); Phosphate; TG(20:4(5Z,8Z,11Z,14Z)/22:6(4Z,7Z,10Z,13Z,16Z,19Z)/22:4(7Z,10Z,13Z,16Z)); Water

## Description
A triglyceride (TG, triacylglycerol, TAG, or triacylglyceride) is an ester derived from glycerol and three fatty acids. Triglycerides are the main constituents of body fat in humans and other animals, as well as vegetable fat. They are also present in the blood to enable the bidirectional transference of adipose fat and blood glucose from the liver, and are a major component of human skin oils. (Wikipedia) De novo biosynthesis of triglycerides is also known as the phosphatidic acid pathway, and it is mainly associated with the liver and adipose tissue. All membrane-localized enzymes are coloured dark green in the image. First, dihydroxyacetone phosphate (or glycerone phosphate) from glycolysis is used by the cytosolic enzyme glycerol-3-phosphate dehydrogenase [NAD(+)] to synthesize sn-glycerol 3-phosphate. Second, the mitochondrial outer membrane enzyme glycerol-3-phosphate acyltransferase esterifies an acyl-group to the sn-1 position of sn-glycerol 3-phosphate to form 1-acyl-sn-glycerol 3-phosphate (lysophosphatidic acid or LPA). The next three steps are localized to the endoplasmic reticulum membrane. The enzyme 1-acyl-sn-glycerol-3-phosphate acyltransferase converts LPA into phosphatidic acid (1,2-diacyl-sn-glycerol 3-phosphate) by esterifying an acyl-group to the sn-2 position of the glycerol backbone. Next, magnesium-dependent phosphatidate phosphatase catalyzes the conversion of phosphatidic acid into diacylglycerol. Last, the enzyme diacylglycerol O-acyltransferase synthesizes triacylglycerol from diacylglycerol and a fatty acyl-CoA.